# Pinene, camphor and geraniol degradation - Francisella tularensis subsp. tularensis SCHU S4
KEGG pathway ftu00907
Organism: Francisella tularensis subsp. tularensis SCHU S4 (Prokaryotes > Bacteria > other Gammaproteobacteria > Francisella)
Projected from a reference pathway through KEGG orthologs, so not all of it need apply to this organism.
Class: Metabolism > Metabolism of terpenoids and polyketides

## Reactions
* 7-Methyl-3-oxo-6-octenoyl-CoA => 5-Methylhex-4-enoyl-CoA. 7-Methyl-3-oxo-6-octenoyl-CoA + CoA <=> 5-Methylhex-4-enoyl-CoA + Acetyl-CoA (R08091, EC 2.3.1.16). Catalysed by acetyl-CoA acyltransferase: fadA (FTT_1531).
* 5-Methyl-3-oxo-4-hexenoyl-CoA => 3-Methylcrotonyl-CoA. 5-Methyl-3-oxo-4-hexenoyl-CoA + CoA <=> 3-Methylcrotonyl-CoA + Acetyl-CoA (R08095, EC 2.3.1.16). Catalysed by acetyl-CoA acyltransferase: fadA.
